Streptomycin biosynthesis in Lactobacillus sp. HMSC056D05
Subsystem of Lactobacillus sp. HMSC056D05 (Tjmoutinho/Lactobacillus), a genome-scale metabolic model of Lactobacillus sp. HMSC056D05. It holds 8 reactions and 10 genes.
The model file names no subsystems; reactions are grouped by the subsystem or pathway that their identifiers have in BiGG, VMH, KEGG or MetaCyc, so a group may be only a fragment of its pathway.

reaction | equation | compartment | EC | gene rule | PMID
rxn01675_c: dTTP:alpha-D-glucose-1-phosphate thymidylyltransferase | Glucose-1-phosphate + TTP <=> PPi + dTDPglucose | cytosol | 2.7.7.24 | 1739473_._3_._peg_._2307 or 1739473_._3_._peg_._529 | -
rxn01997_c: dTDPglucose 4,6-hydro-lyase | dTDPglucose => H2O + dTDP-4-oxo-6-deoxy-D-glucose | cytosol | 4.2.1.46 | 1739473_._3_._peg_._2305 | -
rxn02000_c: dTDP-4-dehydro-6-deoxy-D-glucose 3,5-epimerase | dTDP-4-oxo-6-deoxy-D-glucose <=> dTDP-4-oxo-L-rhamnose | cytosol | 5.1.3.13 | 1739473_._3_._peg_._2306 or 1739473_._3_._peg_._2809 | -
rxn02003_c: dTDP-6-deoxy-L-mannose:NADP+ 4-oxidoreductase | NADP + dTDP-rhamnose <=> NADPH + H+ + dTDP-4-oxo-L-rhamnose | cytosol | 1.1.1.133 | 1739473_._3_._peg_._2304 or 1739473_._3_._peg_._2304 | -
rxn00883_c: 1D-myo-Inositol 3-phosphate phosphohydrolase | H2O + Inositol 3-phosphate => Phosphate + L-Inositol | cytosol | 3.1.3.25 | 1739473_._3_._peg_._3041 | -
rxn00879_c: myo-Inositol:NAD+ 2-oxidoreductase | NAD + L-Inositol <=> NADH + H+ + 2-Inosose | cytosol | 1.1.1.18 | 1739473_._3_._peg_._2134 | -
rxn01593_c: ATP:streptomycin 6-phosphotransferase | ATP + Streptomycin <=> ADP + Streptomycin 6-phosphate | cytosol | 2.7.1.72 | 1739473_._3_._peg_._2939 | -
rxn00216_c: ATP:D-glucose 6-phosphotransferase | ATP + D-Glucose <=> ADP + H+ + D-glucose-6-phosphate | cytosol | 2.7.1.1, 2.7.1.2 | 1739473_._3_._peg_._2179 | -